1287066.3 (emmamglass/PATHGENN): Inositol phosphate metabolism
Organism: Enterococcus faecalis DENG1
8 reactions and 10 genes.
The model file names no subsystems; reactions are grouped by the subsystem or pathway that their identifiers have in BiGG, VMH, KEGG or MetaCyc, so a group may be only a fragment of its pathway.
Gene identifiers with a prefix, such as efi:OG1RF_11786, appear to be sequence matches in KEGG and can belong to other species.

reaction | equation | compartment | EC | gene rule | PMID
rxn12146_c: 5-Deoxy-Glucuranate Isomerase | 5-Deoxy glucuronic acid <-> DKH | cytosol | 5.3.1.- | efi:OG1RF_11786 | -
rxn03023_c: ATP:5-dehydro-2-deoxy-D-gluconate 6-phosphotransferase | 5-Dehydro-2-deoxy-D-gluconate + ATP <-> DKHP + ADP + H+ | cytosol | 2.7.1.92 | efn:DENG_02301 | -
rxn16801_c: scyllo-inositol:NADP+ oxidoreductase | scyllo-Inositol + NADP <-> 2-Inosose + NADPH + H+ | cytosol | 1.1.1.-, 1.1.1.371 | dai:Desaci_1148 or liv:LIV_1702 | -
rxn02007_c: 2,4,6/3,5-Pentahydroxycyclohexanone hydro-lyase | 2-Inosose -> DKDI + H2O | cytosol | 4.2.1.44 | efn:DENG_02295 | -
rxn30897_c: 1D-myo-Inositol 1-phosphate phosphohydrolase | Inositol 1-phosphate + H2O -> L-Inositol + Phosphate | cytosol | 3.1.3.25 | eat:EAT1b_2794 or efa:EF2461 | -
rxn28169_c: 1D-myo-Inositol 4-phosphate phosphohydrolase | Inositol 4-phosphate + H2O -> Phosphate + L-Inositol | cytosol | 3.1.3.25 | eat:EAT1b_2794 or efa:EF2461 | -
rxn16798_c: D-Chiro-Inositol:Nad+ Oxidoreductase | (+)-chiro-inositol + NAD <-> (2R,3R,4S,5S,6R)-2,3,4,5,6-pentahydroxycyclohexanone + NADH + H+ | cytosol | 1.1.1.18, 1.1.1.369 | efn:DENG_02296 or efn:DENG_02297 | -
rxn12147_c: 3D-(3,5/4)-Trihydroxycyclohexane-1,2-Dione Acylhydrolase (Decyclizing) | H+ + 5-Deoxy glucuronic acid -> DKDI + H2O | cytosol | 3.7.1.-, 3.7.1.22 | efn:DENG_02300 | -

Genes: efi:OG1RF_11786, efn:DENG_02301, dai:Desaci_1148, liv:LIV_1702, eat:EAT1b_2794, efa:EF2461, efn:DENG_02296, efn:DENG_02297, efn:DENG_02300, efn:DENG_02295